24_shewanella_putrefaciens_gca_900636855 (hariszaf/metabolic_toy_model): molybdenum cofactor biosynthesis
Organism: an organism or community that the file does not name
7 reactions and 8 genes.
The model file names no subsystems; reactions are grouped by the subsystem or pathway that their identifiers have in BiGG, VMH, KEGG or MetaCyc, so a group may be only a fragment of its pathway.

- PPi + Carboxyadenylated-MPT-synthases => ATP + MPT-Synthases [c0] in the cytosol. adenylyltransferase and sulfurtransferase MOCS3 (EC 2.7.7.80), encoded by ENSB:XUJj3EaCwd91ume.
- Molybdopterin + 2 MPT-Synthases [c0] => H2O + 8-amino-2,12,12-trihydroxy-4,4a,5a,6,9,10,11,11a,12,12a-decahydro-[1,3,2]dioxaphosphinino[4',5':5,6]pyrano[3,2-g]pteridine 2-oxide + 2 Thiocarboxylated-MPT-synthases in the cytosol. thiocarboxylated molybdopterin synthase:cyclic pyranopterin monophosphate sulfurtransferase (EC 2.8.1.12), encoded by ENSB:1uyMM_fhlePu1Dr.
- H2O + 8-amino-2,12,12-trihydroxy-4,4a,5a,6,9,10,11,11a,12,12a-decahydro-[1,3,2]dioxaphosphinino[4',5':5,6]pyrano[3,2-g]pteridine 2-oxide + 2 Thiocarboxylated-MPT-synthases <=> 4 H+ + Molybdopterin + 2 C-terminal Gly-Gly residue in the cytosol. rxn41896_c0 (EC 2.8.1.12), encoded by ENSB:1uyMM_fhlePu1Dr.
- ATP + Molybdopterin <=> PPi + 5'-O-{[({[(5aR,8R,9aR)-2-amino-4-oxo-6-sulfanyl-7-sulfido-3,5,5a,8,9a,10-hexahydro-4H-pyrano[3,2-g]pteridin-8-yl]methoxy}phosphinato)oxy]phosphinato}adenosine in the cytosol. ATP:molybdopterin adenylyltransferase (EC 2.7.7.75), encoded by ENSB:FkeOVU8iDD1cTQi.
- H+ + Molybdate + 5'-O-{[({[(5aR,8R,9aR)-2-amino-4-oxo-6-sulfanyl-7-sulfido-3,5,5a,8,9a,10-hexahydro-4H-pyrano[3,2-g]pteridin-8-yl]methoxy}phosphinato)oxy]phosphinato}adenosine => H2O + AMP + Mo-molybdopterin in the cytosol. adenylyl-molybdopterin:molybdate molybdate transferase (AMP-forming) (EC 2.10.1.1), encoded by ENSB:j0t8bv8D-8j31FG or ENSB:qdtsq9MpnD4Rzpd.
- H2O + (8S)-3',8-cyclo-7,8-dihydroguanosine 5'-triphosphate <=> PPi + 8-amino-2,12,12-trihydroxy-4,4a,5a,6,9,10,11,11a,12,12a-decahydro-[1,3,2]dioxaphosphinino[4',5':5,6]pyrano[3,2-g]pteridine 2-oxide in the cytosol. rxn45996_c0 (EC 4.6.1.17), encoded by ENSB:dLUab_BFvnwWiMq.
- S-Adenosyl-L-methionine + GTP + A(H2) <=> L-Methionine + H+ + 5'-Deoxyadenosine + an oxidized electron carrier + (8S)-3',8-cyclo-7,8-dihydroguanosine 5'-triphosphate in the cytosol. rxn45425_c0 (EC 4.1.99.22), encoded by ENSB:tXfuZ2-hqWzfGYd or ENSB:yhqLKnk8bFz2aCB.

Genes: ENSB:1uyMM_fhlePu1Dr, ENSB:XUJj3EaCwd91ume, ENSB:tXfuZ2-hqWzfGYd, ENSB:yhqLKnk8bFz2aCB, ENSB:dLUab_BFvnwWiMq, ENSB:j0t8bv8D-8j31FG, ENSB:qdtsq9MpnD4Rzpd, ENSB:FkeOVU8iDD1cTQi